Pathway: Valine, leucine and isoleucine biosynthesis - Prochlorococcus marinus subsp. marinus CCMP1375
KEGG pathway pma00290
Organism: Prochlorococcus marinus subsp. marinus CCMP1375 (Prokaryotes > Bacteria > Cyanobacteriota > Prochlorococcus)
The steps and any description are KEGG's general ones. This genome's genes are matched to them by orthology.
Class: Metabolism > Amino acid metabolism

Valine/isoleucine biosynthesis, pyruvate => valine / 2-oxobutanoate => isoleucine (module M00019, complete in this genome)
1. Pyruvate => (S)-2-Acetolactate. (S)-2-Acetolactate + CO2 <=> 2 Pyruvate (R00226, EC 2.2.1.6). Catalysed by acetolactate synthase I/II/III large subunit: ilvB (Pro_0526); acetolactate synthase I/III small subunit: ilvH (Pro_1251).
2. (S)-2-Acetolactate <=> 3-Hydroxy-3-methyl-2-oxobutanoic acid (R05071, EC 1.1.1.86). Catalysed by ketol-acid reductoisomerase: ilvC (Pro_1389).
3. 3-Hydroxy-3-methyl-2-oxobutanoic acid <=> (R)-2,3-Dihydroxy-3-methylbutanoate. (R)-2,3-Dihydroxy-3-methylbutanoate + NADP+ <=> 3-Hydroxy-3-methyl-2-oxobutanoic acid + NADPH + H+ (R04440, EC 1.1.1.86). Catalysed by ketol-acid reductoisomerase: ilvC.
* Alternative to steps 2-3: (S)-2-Acetolactate => (R)-2,3-Dihydroxy-3-methylbutanoate. (R)-2,3-Dihydroxy-3-methylbutanoate + NADP+ <=> (S)-2-Acetolactate + NADPH + H+ (R04439, EC 1.1.1.86). Catalysed by ketol-acid reductoisomerase: ilvC.
4. (R)-2,3-Dihydroxy-3-methylbutanoate => 3-Methyl-2-oxobutanoic acid. (R)-2,3-Dihydroxy-3-methylbutanoate <=> 3-Methyl-2-oxobutanoic acid + H2O (R04441, EC 4.2.1.9). Catalysed by dihydroxy-acid dehydratase: ilvD (Pro_0847).
5. 3-Methyl-2-oxobutanoic acid => L-Valine. L-Valine + 2-Oxoglutarate <=> 3-Methyl-2-oxobutanoic acid + L-Glutamate (R01214, EC 2.6.1.42). Catalysed by branched-chain amino acid aminotransferase: ilvE (Pro_0958).
6. New starting compound: 2-Oxobutanoate => (S)-2-Aceto-2-hydroxybutanoate. Pyruvate + 2-Oxobutanoate <=> (S)-2-Aceto-2-hydroxybutanoate + CO2 (R08648, EC 2.2.1.6). Catalysed by acetolactate synthase I/II/III large subunit: ilvB; acetolactate synthase I/III small subunit: ilvH.
7. (S)-2-Aceto-2-hydroxybutanoate <=> (R)-3-Hydroxy-3-methyl-2-oxopentanoate (R05069, EC 1.1.1.86). Catalysed by ketol-acid reductoisomerase: ilvC.
8. (R)-3-Hydroxy-3-methyl-2-oxopentanoate <=> (R)-2,3-Dihydroxy-3-methylpentanoate. (R)-2,3-Dihydroxy-3-methylpentanoate + NADP+ <=> (R)-3-Hydroxy-3-methyl-2-oxopentanoate + NADPH + H+ (R05068, EC 1.1.1.86). Catalysed by ketol-acid reductoisomerase: ilvC.
9. (R)-2,3-Dihydroxy-3-methylpentanoate => (S)-3-Methyl-2-oxopentanoic acid. (R)-2,3-Dihydroxy-3-methylpentanoate <=> (S)-3-Methyl-2-oxopentanoic acid + H2O (R05070, EC 4.2.1.9). Catalysed by dihydroxy-acid dehydratase: ilvD.
10. (S)-3-Methyl-2-oxopentanoic acid => L-Isoleucine. L-Isoleucine + 2-Oxoglutarate <=> (S)-3-Methyl-2-oxopentanoic acid + L-Glutamate (R02199, EC 2.6.1.42). Catalysed by branched-chain amino acid aminotransferase: ilvE.

Leucine biosynthesis, 2-oxoisovalerate => 2-oxoisocaproate (module M00432, complete in this genome)
1. 3-Methyl-2-oxobutanoic acid + Acetyl-CoA => alpha-Isopropylmalate. alpha-Isopropylmalate + CoA <=> Acetyl-CoA + 3-Methyl-2-oxobutanoic acid + H2O (R01213, EC 2.3.3.13). Catalysed by 2-isopropylmalate synthase: leuA (Pro_1134).
2. alpha-Isopropylmalate <=> (2R,3S)-3-Isopropylmalate. alpha-Isopropylmalate <=> 2-Isopropylmaleate + H2O (R03968, EC 4.2.1.33). Catalysed by 3-isopropylmalate/(R)-2-methylmalate dehydratase large subunit: leuC (Pro_0288); 3-isopropylmalate/(R)-2-methylmalate dehydratase small subunit: leuD (Pro_0287). Then: (2R,3S)-3-Isopropylmalate <=> 2-Isopropylmaleate + H2O (R04001, EC 4.2.1.33). Catalysed by 3-isopropylmalate/(R)-2-methylmalate dehydratase large subunit: leuC; 3-isopropylmalate/(R)-2-methylmalate dehydratase small subunit: leuD.
3. (2R,3S)-3-Isopropylmalate => 4-Methyl-2-oxopentanoate. (2R,3S)-3-Isopropylmalate + NAD+ <=> (2S)-2-Isopropyl-3-oxosuccinate + NADH + H+ (R04426, EC 1.1.1.85). Catalysed by 3-isopropylmalate dehydrogenase: leuB (Pro_0862). Then: 4-Methyl-2-oxopentanoate + CO2 <=> (2S)-2-Isopropyl-3-oxosuccinate (R01652). Non-enzymatic.

Isoleucine biosynthesis, pyruvate => 2-oxobutanoate (module M00535, partly present)
1. Pyruvate => (R)-2-Methylmalate. Reaction R07399. No gene is listed for this step.
2. (R)-2-Methylmalate => 2-Methylmaleate. (R)-2-Methylmalate <=> 2-Methylmaleate + H2O (R03896, EC 4.2.1.35). Catalysed by 3-isopropylmalate/(R)-2-methylmalate dehydratase large subunit: leuC; 3-isopropylmalate/(R)-2-methylmalate dehydratase small subunit: leuD.
3. 2-Methylmaleate => D-erythro-3-Methylmalate. 2-Methylmaleate + H2O <=> D-erythro-3-Methylmalate (R03898, EC 4.2.1.35). Catalysed by 3-isopropylmalate/(R)-2-methylmalate dehydratase large subunit: leuC; 3-isopropylmalate/(R)-2-methylmalate dehydratase small subunit: leuD.
4. D-erythro-3-Methylmalate => 2-Oxobutanoate. 2-Oxobutanoate + CO2 + NADH + H+ <=> D-erythro-3-Methylmalate + NAD+ (R00994, EC 1.1.1.85). Catalysed by 3-isopropylmalate dehydrogenase: leuB.

Further reactions
* L-Threonine => 2-Oxobutanoate. L-Threonine <=> 2-Oxobutanoate + Ammonia (R00996, EC 4.3.1.19). Catalysed by threonine dehydratase: ilvA (Pro_0927).
* L-Leucine <=> 4-Methyl-2-oxopentanoate. L-Leucine + 2-Oxoglutarate <=> 4-Methyl-2-oxopentanoate + L-Glutamate (R01090, EC 2.6.1.42). Catalysed by branched-chain amino acid aminotransferase: ilvE.

Modules complete in this genome
* Valine/isoleucine biosynthesis, pyruvate => valine / 2-oxobutanoate => isoleucine (M00019)
* Isoleucine biosynthesis, threonine => 2-oxobutanoate => isoleucine (M00570)
* Leucine biosynthesis, 2-oxoisovalerate => 2-oxoisocaproate (M00432)
